Glycolate and Glyoxylate Degradation II (SMP0528700)

Organism: Hafnia alvei ATCC 51873
Category: Metabolite Pathway / Metabolic
Propagated by homology from SMP0002035

Description
Oxaloglycolate (2-Hydroxy-3-oxosuccinate) interacts with a tartrate dehydrogenase resulting in a L-tartrate. L-tartrate then interacts with tartrate dehydrogenase resulting in a Oxaloacetate. Oxaloacetate and acetyl-coa interact to result in a citrate which is processed by a aconitate hydratase resulting in a cis-Aconitate and further more into a isocitrate which will eventually be procressed into a glyoxylic acid. Glyoxylic acid can either be metabolized into L-malic acid by a reaction with acetyl-CoA and Water through a malate synthase G which also releases hydrogen ion and Coenzyme A. L-malic acid is then incorporated into the TCA cycle. Glyoxylic acid can also be metabolized by glyoxylate carboligase, releasing a carbon dioxide and tartronate semialdehyde. The latter compound is then reduced by an NADH driven tartronate semialdehyde reductase 2 resulting in glyceric acid. Glyceric acid is phosphorylated by a glycerate kinase 2 resulting in a 3-phosphoglyceric acid. This compound is then integrated into various other pathways: cysteine biosynthesis, serine biosynthesis and glycolysis and pyruvate dehydrogenase.